Model Exported from COBRA Toolbox (emilpaulitz/PCM): MetaCyc:methylerythritol phosphate pathway II
Organism: an organism or community that the file does not name
9 reactions and 9 genes.

1. 1-deoxy-D-xylulose-5-phosphate_isomeroreductase (DXPRI_h), EC 1.1.1.267
   NADP+ + 2-C-Methyl-D-erythritol_4-phosphate <=> NADPH + H+, proton + 1-Deoxy-D-xylulose_5-phosphate  (chloroplast)
   Genes: ATBla_1_5G61450

2. isopentenyl-diphosphate:ferredoxin oxidoreductase (R05884), EC 1.17.7.4
   2 H+, proton + 2 Reduced ferredoxin + [PR0101] 1-Hydroxy-2-methyl-2-butenyl_4-diphosphate => H2O, water + [PR0101] Isopentenyl_diphosphate + 2 Oxidized ferredoxin  (chloroplast)
   Genes: ATBla_1_4G41320

3. isopentenyl-diphosphate Delta3-Delta2-isomerase (R01123), EC 5.3.3.2
   [PR0101] Isopentenyl_diphosphate <=> Dimethylallyl_diphosphate  (chloroplast)
   Genes: ATBla_1_3G11860 or ATBla_1_5G24240

4. dimethylallyl diphosphate:ferredoxin oxidoreductase (R08210), EC 1.17.7.4
   2 H+, proton + 2 Reduced ferredoxin + [PR0101] 1-Hydroxy-2-methyl-2-butenyl_4-diphosphate => H2O, water + 2 Oxidized ferredoxin + Dimethylallyl_diphosphate  (chloroplast)
   Genes: ATBla_1_4G41320

5. 1-deoxy-D-xylulose-5-phosphate_synthase (DXS_h), EC 2.2.1.7
   Pyruvate + H+, proton + Glyceraldehyde 3-phosphate => CO2, carbon dioxide + 1-Deoxy-D-xylulose_5-phosphate  (chloroplast)
   Genes: ATBla_1_3G30770 or ATBla_1_4G22630

6. 2-C-methyl-D-erythritol 4-phosphate cytidylyltransferase (MEPCT_h), EC 2.7.7.60
   Cytidine triphosphate + H+, proton + 2-C-Methyl-D-erythritol_4-phosphate <=> Diphosphate, Pyrophosphate + 4-Cytidine_5-diphospho-2-C-methyl-D-erythritol  (chloroplast)
   Genes: ATBla_1_2G11340

7. CDP-ME_kinase (CDPMEK_h), EC 2.7.1.148
   Adenosine 5-triphosphate + 4-Cytidine_5-diphospho-2-C-methyl-D-erythritol => Adenosine 5-diphosphate + H+, proton + 2-Phospho-4-cytidine_5-diphospho-2-C-methyl-D-erythritol  (chloroplast)
   Genes: ATBla_1_2G26380

8. (E)-4-hydroxy-3-methylbut-2-enyl-diphosphate synthase (HMEPS_h), EC 1.17.7.1
   H+, proton + 2 Reduced ferredoxin + 2-C-Methyl-D-erythritol 2 4-cyclodiphosphate => H2O, water + 2 Oxidized ferredoxin + [PR0101] 1-Hydroxy-2-methyl-2-butenyl_4-diphosphate  (chloroplast)

9. 2-Phospho-4-(cytidine 5'-diphospho)-2-C-methyl-D-erythritol CMP-lyase (cyclizing) (R05637), EC 4.6.1.12
   2-Phospho-4-cytidine_5-diphospho-2-C-methyl-D-erythritol => Cytidine 5-monophosphate + 2-C-Methyl-D-erythritol 2 4-cyclodiphosphate  (chloroplast)
   Genes: ATBla_1_1G56700

Genes: ATBla_1_3G11860, ATBla_1_5G24240, ATBla_1_1G56700, ATBla_1_4G41320, ATBla_1_3G30770, ATBla_1_4G22630, ATBla_1_5G61450, ATBla_1_2G11340, ATBla_1_2G26380